# Microbial metabolism in diverse environments - Billgrantia diversa (part 1 of 3)
KEGG pathway hamc01120
Organism: Billgrantia diversa (Prokaryotes > Bacteria > other Gammaproteobacteria > Billgrantia)
Projected from a reference pathway through KEGG orthologs, so not all of it need apply to this organism.
Class: Pathway map

Benzoate degradation, benzoate => catechol / methylbenzoate => methylcatechol (module M00551, complete in this genome)
Step 1: Benzoate <=> (1R,6S)-1,6-Dihydroxycyclohexa-2,4-diene-1-carboxylate. Benzoate + NADH + H+ + Oxygen <=> (1R,6S)-1,6-Dihydroxycyclohexa-2,4-diene-1-carboxylate + NAD+ (R05621, EC 1.14.12.10). Catalysed by benzoate/toluate 1,2-dioxygenase subunit alpha: HNO52_18720; benzoate/toluate 1,2-dioxygenase subunit beta: benB (HNO52_18715); benzoate/toluate 1,2-dioxygenase reductase component: HNO52_18710.
Step 2: (1R,6S)-1,6-Dihydroxycyclohexa-2,4-diene-1-carboxylate <=> Catechol. (1R,6S)-1,6-Dihydroxycyclohexa-2,4-diene-1-carboxylate + NAD+ <=> Catechol + NADH + CO2 + H+ (R00813, EC 1.3.1.25). Catalysed by dihydroxycyclohexadiene carboxylate dehydrogenase: HNO52_18705.
Step 3: New starting compound: Toluate <=> cis-1,2-Dihydroxy-4-methylcyclohexa-3,5-diene-1-carboxylate. Toluate + Oxygen + NADH + H+ <=> cis-1,2-Dihydroxy-4-methylcyclohexa-3,5-diene-1-carboxylate + NAD+ (R05290, EC 1.14.12.-). Catalysed by benzoate/toluate 1,2-dioxygenase subunit alpha: HNO52_18720; benzoate/toluate 1,2-dioxygenase subunit beta: benB; benzoate/toluate 1,2-dioxygenase reductase component: HNO52_18710.
Step 4: cis-1,2-Dihydroxy-4-methylcyclohexa-3,5-diene-1-carboxylate <=> 4-Methylcatechol. cis-1,2-Dihydroxy-4-methylcyclohexa-3,5-diene-1-carboxylate + NAD+ <=> 4-Methylcatechol + CO2 + NADH + H+ (R05292, EC 1.3.1.67). Catalysed by dihydroxycyclohexadiene carboxylate dehydrogenase: HNO52_18705.
Step 5: New starting compound: o-Toluate <=> 1,2-Dihydroxy-6-methylcyclohexa-3,5-dienecarboxylate. o-Toluate + Oxygen + NADH + H+ <=> 1,2-Dihydroxy-6-methylcyclohexa-3,5-dienecarboxylate + NAD+ (R05428, EC 1.14.12.-). Catalysed by benzoate/toluate 1,2-dioxygenase subunit alpha: HNO52_18720; benzoate/toluate 1,2-dioxygenase subunit beta: benB; benzoate/toluate 1,2-dioxygenase reductase component: HNO52_18710.
Step 6: 1,2-Dihydroxy-6-methylcyclohexa-3,5-dienecarboxylate <=> 2,3-Dihydroxytoluene. 1,2-Dihydroxy-6-methylcyclohexa-3,5-dienecarboxylate + NAD+ <=> 2,3-Dihydroxytoluene + NADH + CO2 + H+ (R05314, EC 1.3.1.68). Catalysed by dihydroxycyclohexadiene carboxylate dehydrogenase: HNO52_18705.
Step 7: New starting compound: m-Methylbenzoate <=> 1,6-Dihydroxy-5-methylcyclohexa-2,4-dienecarboxylate. m-Methylbenzoate + NADH + Oxygen + H+ <=> 1,6-Dihydroxy-5-methylcyclohexa-2,4-dienecarboxylate + NAD+ (R05665, EC 1.14.12.-). Catalysed by benzoate/toluate 1,2-dioxygenase subunit alpha: HNO52_18720; benzoate/toluate 1,2-dioxygenase subunit beta: benB; benzoate/toluate 1,2-dioxygenase reductase component: HNO52_18710.
Step 8: 1,6-Dihydroxy-5-methylcyclohexa-2,4-dienecarboxylate <=> 2,3-Dihydroxytoluene. 1,6-Dihydroxy-5-methylcyclohexa-2,4-dienecarboxylate + NAD+ <=> 2,3-Dihydroxytoluene + CO2 + NADH + H+ (R05309, EC 1.3.1.-). Catalysed by dihydroxycyclohexadiene carboxylate dehydrogenase: HNO52_18705.

Methylcitrate cycle (module M00982, complete in this genome)
Step 1: Oxaloacetate + Propanoyl-CoA <=> 2-Methylcitrate. 2-Methylcitrate + CoA <=> Propanoyl-CoA + Oxaloacetate + H2O (R00931, EC 2.3.3.5). Catalysed by 2-methylcitrate synthase: prpC (HNO52_14285).
Step 2: 2-Methylcitrate <=> 2-Methyl-trans-aconitate. 2-Methylcitrate <=> 2-Methyl-trans-aconitate + H2O (R11263, EC 4.2.1.117). Catalysed by 2-methylcitrate dehydratase (2-methyl-trans-aconitate forming): acnD (HNO52_14280).
Step 3: 2-Methyl-trans-aconitate <=> (Z)-But-2-ene-1,2,3-tricarboxylate (R11264, EC 5.3.3.-). Catalysed by 2-methylaconitate isomerase: prpF (HNO52_14275).
- Alternative to steps 2-3: 2-Methylcitrate <=> (Z)-But-2-ene-1,2,3-tricarboxylate. 2-Methylcitrate <=> (Z)-But-2-ene-1,2,3-tricarboxylate + H2O (R04424, EC 4.2.1.79). Catalysed by 2-methylcitrate dehydratase: prpD (HNO52_14270).
Step 4: (Z)-But-2-ene-1,2,3-tricarboxylate <=> (2S,3R)-3-Hydroxybutane-1,2,3-tricarboxylate. (2S,3R)-3-Hydroxybutane-1,2,3-tricarboxylate <=> (Z)-But-2-ene-1,2,3-tricarboxylate + H2O (R04425, EC 4.2.1.99). Catalysed by aconitate hydratase 2 / 2-methylisocitrate dehydratase: acnB (HNO52_09440); aconitate hydratase A / 2-methylisocitrate dehydratase: acnA (HNO52_02515).
Step 5: (2S,3R)-3-Hydroxybutane-1,2,3-tricarboxylate <=> Succinate. (2S,3R)-3-Hydroxybutane-1,2,3-tricarboxylate <=> Pyruvate + Succinate (R00409, EC 4.1.3.30). Catalysed by isocitrate/methylisocitrate lyase: HNO52_06900; methylisocitrate lyase: prpB (HNO52_14290).
Step 6: Succinate <=> Fumarate. Quinone + Succinate <=> Hydroquinone + Fumarate (R02164, EC 1.3.5.1). Catalysed by succinate dehydrogenase flavoprotein subunit: HNO52_06695; succinate dehydrogenase iron-sulfur subunit: HNO52_00845, HNO52_06700; succinate dehydrogenase cytochrome b subunit: sdhC (HNO52_06685); succinate dehydrogenase membrane anchor subunit: sdhD (HNO52_06690).
Step 7: Fumarate <=> (S)-Malate. (S)-Malate <=> Fumarate + H2O (R01082, EC 4.2.1.2). Catalysed by fumarate hydratase, class I: HNO52_10600; fumarate hydratase, class II: HNO52_09150.
Step 8: (S)-Malate <=> Oxaloacetate. (S)-Malate + NAD+ <=> Oxaloacetate + NADH + H+ (R00342, EC 1.1.1.37). Catalysed by malate dehydrogenase: HNO52_15010.

Nicotinate degradation, nicotinate => fumarate (module M00622, complete in this genome)
Step 1: Nicotinate <=> 6-Hydroxynicotinate. Nicotinate + H2O + 2 Ferricytochrome <=> 6-Hydroxynicotinate + 2 Ferrocytochrome + 2 H+ (R09473, EC 1.17.2.1). Catalysed by nicotinate dehydrogenase subunit A: HNO52_05100; nicotinate dehydrogenase subunit B: HNO52_05095, HNO52_05130.
Step 2: 6-Hydroxynicotinate <=> 2,5-Dihydroxypyridine. 6-Hydroxynicotinate + NADH + Oxygen + H+ <=> 2,5-Dihydroxypyridine + NAD+ + CO2 + H2O (R08764, EC 1.14.13.114). Catalysed by 6-hydroxynicotinate 3-monooxygenase: HNO52_05105.
Step 3: 2,5-Dihydroxypyridine <=> N-Formylmaleamic acid. 2,5-Dihydroxypyridine + Oxygen <=> N-Formylmaleamic acid (R09125, EC 1.13.11.9). Catalysed by 2,5-dihydroxypyridine 5,6-dioxygenase: HNO52_05080.
Step 4: N-Formylmaleamic acid <=> Maleamate. N-Formylmaleamic acid + H2O <=> Maleamate + Formate (R09126, EC 3.5.1.106). Catalysed by N-formylmaleamate deformylase: HNO52_05110.
Step 5: Maleamate <=> Maleic acid. Maleic acid + Ammonia <=> Maleamate + H2O (R03540, EC 3.5.1.107). Catalysed by maleamate amidohydrolase: HNO52_01110, HNO52_05120, HNO52_16600.
Step 6: Maleic acid <=> Fumarate (R01087, EC 5.2.1.1). Catalysed by maleate isomerase: HNO52_05115.

Ectoine biosynthesis, aspartate => ectoine (module M00033, complete in this genome)
Step 1: L-Aspartate <=> 4-Phospho-L-aspartate. ATP + L-Aspartate <=> ADP + 4-Phospho-L-aspartate (R00480, EC 2.7.2.4). Catalysed by aspartate kinase: HNO52_02895, HNO52_19760.
Step 2: 4-Phospho-L-aspartate <=> L-Aspartate 4-semialdehyde. L-Aspartate 4-semialdehyde + Orthophosphate + NADP+ <=> 4-Phospho-L-aspartate + NADPH + H+ (R02291, EC 1.2.1.11). Catalysed by aspartate-semialdehyde dehydrogenase: asd (HNO52_12655).
Step 3: L-Aspartate 4-semialdehyde <=> L-2,4-Diaminobutanoate. L-Glutamate + L-Aspartate 4-semialdehyde <=> 2-Oxoglutarate + L-2,4-Diaminobutanoate (R06977, EC 2.6.1.76). Catalysed by diaminobutyrate-2-oxoglutarate transaminase: ectB (HNO52_10390); L-2,4-diaminobutyrate transaminase: HNO52_15755.
Step 4: L-2,4-Diaminobutanoate <=> N(gamma)-Acetyldiaminobutyrate. L-2,4-Diaminobutanoate + Acetyl-CoA <=> N(gamma)-Acetyldiaminobutyrate + CoA (R06978, EC 2.3.1.178). Catalysed by L-2,4-diaminobutyric acid acetyltransferase: ectA (HNO52_10395), ectA (HNO52_14910).
Step 5: N(gamma)-Acetyldiaminobutyrate <=> Ectoine. N(gamma)-Acetyldiaminobutyrate <=> H2O + Ectoine (R06979, EC 4.2.1.108). Catalysed by L-ectoine synthase: HNO52_10385.

Pentose phosphate pathway, non-oxidative phase, fructose-6P => ribose-5P (module M00007, complete in this genome)
Step 1: D-Fructose 6-phosphate + D-Glyceraldehyde 3-phosphate <=> D-Erythrose 4-phosphate + D-Xylulose 5-phosphate (R01067, EC 2.2.1.1). Catalysed by transketolase: tkt (HNO52_01640).
Step 2: D-Erythrose 4-phosphate + D-Fructose 6-phosphate <=> Sedoheptulose 7-phosphate + D-Glyceraldehyde 3-phosphate. Sedoheptulose 7-phosphate + D-Glyceraldehyde 3-phosphate <=> D-Erythrose 4-phosphate + D-Fructose 6-phosphate (R08575, EC 2.2.1.2). Catalysed by transaldolase: tal (HNO52_07535).
Step 3: Sedoheptulose 7-phosphate + D-Glyceraldehyde 3-phosphate <=> D-Ribose 5-phosphate + D-Xylulose 5-phosphate (R01641, EC 2.2.1.1). Catalysed by transketolase: tkt.
Step 4: D-Xylulose 5-phosphate <=> D-Ribulose 5-phosphate. D-Ribulose 5-phosphate <=> D-Xylulose 5-phosphate (R01529, EC 5.1.3.1). Catalysed by ribulose-phosphate 3-epimerase: rpe (HNO52_14385).
Step 5: D-Ribulose 5-phosphate <=> D-Ribose 5-phosphate. D-Ribose 5-phosphate <=> D-Ribulose 5-phosphate (R01056, EC 5.3.1.6). Catalysed by ribose 5-phosphate isomerase A: rpiA (HNO52_00100).

Denitrification, nitrate => nitrogen (module M00529, complete in this genome)
Step 1: Nitrate <=> Nitrite. Nitrite + Acceptor + H2O <=> Nitrate + Reduced acceptor (R00798, EC 1.7.99.-). Catalysed by nitrate reductase / nitrite oxidoreductase, alpha subunit: HNO52_01020; nitrate reductase / nitrite oxidoreductase, beta subunit: narH (HNO52_01025); assimilatory nitrate reductase catalytic subunit: HNO52_05940; nitrate reductase gamma subunit: narI (HNO52_01035); nitrate reductase (cytochrome): napA (HNO52_19030); nitrate reductase (cytochrome), electron transfer subunit: HNO52_19025.
- Alternative to step 1: Nitrate => Nitrite. 2 Ferrocytochrome + Nitrate <=> 2 Ferricytochrome + Nitrite + H2O (R03071, EC 1.9.6.1). Catalysed by nitrate reductase (cytochrome): napA.
Step 2: Nitrite <=> Nitric oxide. Nitric oxide + H2O + Ferricytochrome c <=> Nitrite + Ferrocytochrome c + H+ (R00783, EC 1.7.2.1). Catalysed by nitrite reductase (NO-forming) / hydroxylamine reductase: HNO52_00600, HNO52_00880. Alternatively: Nitric oxide + H2O + Oxidized azurin <=> Nitrite + Reduced azurin + H+ (R00785, EC 1.7.2.1). Catalysed by nitrite reductase (NO-forming) / hydroxylamine reductase: HNO52_00600, HNO52_00880.
Step 3: Nitric oxide <=> Nitrous oxide. 2 Nitric oxide + 2 Ferrocytochrome c + 2 H+ <=> Nitrous oxide + 2 Ferricytochrome c + H2O (R00294, EC 1.7.2.5). Catalysed by nitric oxide reductase subunit C: HNO52_00935; nitric oxide reductase subunit B: HNO52_00940.
Step 4: Nitrous oxide <=> Nitrogen. Nitrogen + 2 Ferricytochrome c + H2O <=> Nitrous oxide + 2 Ferrocytochrome c + 2 H+ (R02804, EC 1.7.2.4). Catalysed by nitrous-oxide reductase: HNO52_00650.

Entner-Doudoroff pathway, glucose-6P => glyceraldehyde-3P + pyruvate (module M00008, complete in this genome)
Step 1: beta-D-Glucose 6-phosphate <=> D-Glucono-1,5-lactone 6-phosphate. beta-D-Glucose 6-phosphate + NADP+ <=> D-Glucono-1,5-lactone 6-phosphate + NADPH + H+ (R02736, EC 1.1.1.363, 1.1.1.49). Catalysed by glucose-6-phosphate 1-dehydrogenase: zwf (HNO52_15515).
Step 2: D-Glucono-1,5-lactone 6-phosphate <=> 6-Phospho-D-gluconate. D-Glucono-1,5-lactone 6-phosphate + H2O <=> 6-Phospho-D-gluconate (R02035, EC 3.1.1.31). Catalysed by 6-phosphogluconolactonase: pgl (HNO52_15510).
Step 3: 6-Phospho-D-gluconate <=> 2-Dehydro-3-deoxy-6-phospho-D-gluconate. 6-Phospho-D-gluconate <=> 2-Dehydro-3-deoxy-6-phospho-D-gluconate + H2O (R02036, EC 4.2.1.12). Catalysed by phosphogluconate dehydratase: HNO52_15450.
Step 4: 2-Dehydro-3-deoxy-6-phospho-D-gluconate <=> D-Glyceraldehyde 3-phosphate + Pyruvate (R05605, EC 4.1.2.14). Catalysed by 2-dehydro-3-deoxyphosphogluconate aldolase / (4S)-4-hydroxy-2-oxoglutarate aldolase: HNO52_15505.

Catechol ortho-cleavage, catechol => 3-oxoadipate (module M00568, complete in this genome)
Step 1: Catechol <=> cis,cis-Muconate. Catechol + Oxygen <=> cis,cis-Muconate (R00817, EC 1.13.11.1). Catalysed by catechol 1,2-dioxygenase: catA (HNO52_18725).
Step 2: cis,cis-Muconate <=> (S)-5-Oxo-2,5-dihydrofuran-2-acetate (R06989, EC 5.5.1.1). Catalysed by muconate cycloisomerase: HNO52_18735.
Step 3: (S)-5-Oxo-2,5-dihydrofuran-2-acetate <=> 2-Oxo-2,3-dihydrofuran-5-acetate (R06990, EC 5.3.3.4). Catalysed by muconolactone D-isomerase: catC (HNO52_18730).
Step 4: 2-Oxo-2,3-dihydrofuran-5-acetate <=> 3-Oxoadipate. 2-Oxo-2,3-dihydrofuran-5-acetate + H2O <=> 3-Oxoadipate (R02991, EC 3.1.1.24). Catalysed by 3-oxoadipate enol-lactonase / 4-carboxymuconolactone decarboxylase: HNO52_18980.

Ectoine degradation, ectoine => aspartate (module M00919, complete in this genome)
Step 1: Ectoine <=> N(alpha)-Acetyl-L-2,4-diaminobutyrate. Ectoine + H2O <=> N(alpha)-Acetyl-L-2,4-diaminobutyrate (R09800, EC 3.5.4.44). Catalysed by ectoine hydrolase: doeA (HNO52_15795).
Step 2: N(alpha)-Acetyl-L-2,4-diaminobutyrate <=> L-2,4-Diaminobutanoate. N(alpha)-Acetyl-L-2,4-diaminobutyrate + H2O <=> L-2,4-Diaminobutanoate + Acetate (R09801, EC 3.5.1.125). Catalysed by N2-acetyl-L-2,4-diaminobutanoate deacetylase: doeB (HNO52_15790).
Step 3: L-2,4-Diaminobutanoate <=> L-Aspartate 4-semialdehyde. Reaction R06977 (ectB, HNO52_15755), as in step 3 of module M00033.
Step 4: L-Aspartate 4-semialdehyde <=> L-Aspartate. L-Aspartate 4-semialdehyde + NAD+ + H2O <=> L-Aspartate + NADH + H+ (R09805, EC 1.2.1.-). Catalysed by aspartate-semialdehyde dehydrogenase: HNO52_15760.

Dissimilatory nitrate reduction, nitrate => ammonia (module M00530, complete in this genome)
Step 1: Nitrate => Nitrite. Reaction R00798 (HNO52_01020, narH, HNO52_05940, narI, napA, HNO52_19025), as in step 1 of module M00529. Alternatively: Nitrate + Hydroquinone <=> Nitrite + Quinone + H2O (R09497, EC 1.7.5.1). Catalysed by nitrate reductase / nitrite oxidoreductase, alpha subunit: HNO52_01020; nitrate reductase / nitrite oxidoreductase, beta subunit: narH; nitrate reductase gamma subunit: narI. Alternatively: Reaction R03071 (napA), as in the alternative to step 1 of module M00529.
Step 2: Nitrite <=> Ammonia. Ammonia + 3 NAD+ + 2 H2O <=> Nitrite + 3 NADH + 3 H+ (R00787, EC 1.7.1.15, 1.7.1.4). Catalysed by nitrite reductase (NADH) large subunit: nirB (HNO52_05920); nitrite reductase (NADH) small subunit: nirD (HNO52_05915); nitrite reductase [NAD(P)H] large subunit: HNO52_05925.

Phthalate degradation, phthalate => protocatechuate (module M00623, complete in this genome)
Step 1: Phthalate <=> cis-4,5-Dihydroxycyclohexa-1(6),2-diene-1,2-dicarboxylate. Phthalate + Oxygen + NADH + H+ <=> cis-4,5-Dihydroxycyclohexa-1(6),2-diene-1,2-dicarboxylate + NAD+ (R03630, EC 1.14.12.7). Catalysed by phthalate 4,5-dioxygenase: HNO52_05225; phthalate 4,5-dioxygenase reductase component: HNO52_05270.
Step 2: cis-4,5-Dihydroxycyclohexa-1(6),2-diene-1,2-dicarboxylate <=> 4,5-Dihydroxyphthalate. cis-4,5-Dihydroxycyclohexa-1(6),2-diene-1,2-dicarboxylate + NAD+ <=> 4,5-Dihydroxyphthalate + NADH + H+ (R05275, EC 1.3.1.64). Catalysed by phthalate 4,5-cis-dihydrodiol dehydrogenase: HNO52_05265.
Step 3: 4,5-Dihydroxyphthalate <=> 3,4-Dihydroxybenzoate. 4,5-Dihydroxyphthalate <=> 3,4-Dihydroxybenzoate + CO2 (R01635, EC 4.1.1.55). Catalysed by 4,5-dihydroxyphthalate decarboxylase: HNO52_05230.

Phosphate acetyltransferase-acetate kinase pathway, acetyl-CoA => acetate (module M00579, complete in this genome)
Step 1: Acetyl-CoA <=> Acetyl phosphate. Acetyl-CoA + Orthophosphate <=> CoA + Acetyl phosphate (R00230, EC 2.3.1.8). Catalysed by phosphate acetyltransferase: HNO52_08430; phosphate acetyltransferase: pta (HNO52_06225).
Step 2: Acetyl phosphate <=> Acetate. ATP + Acetate <=> ADP + Acetyl phosphate (R00315, EC 2.7.2.1). Catalysed by acetate kinase: HNO52_06230, HNO52_08435.

Reductive pentose phosphate cycle (Calvin cycle) (module M00165, partly present)
Step 1: CO2 + D-Ribulose 1,5-bisphosphate <=> 3-Phospho-D-glycerate. Reaction R00024. No gene is listed for this step.
Step 2: 3-Phospho-D-glycerate <=> 3-Phospho-D-glyceroyl phosphate. ATP + 3-Phospho-D-glycerate <=> ADP + 3-Phospho-D-glyceroyl phosphate (R01512, EC 2.7.2.3). Catalysed by phosphoglycerate kinase: HNO52_01625.
Step 3: 3-Phospho-D-glyceroyl phosphate <=> D-Glyceraldehyde 3-phosphate. D-Glyceraldehyde 3-phosphate + Orthophosphate + NAD+ <=> 3-Phospho-D-glyceroyl phosphate + NADH + H+ (R01061, EC 1.2.1.12). Catalysed by glyceraldehyde 3-phosphate dehydrogenase (phosphorylating): HNO52_12895, gap (HNO52_19770).
Step 4: D-Glyceraldehyde 3-phosphate <=> Glycerone phosphate (R01015, EC 5.3.1.1). Catalysed by triosephosphate isomerase (TIM): HNO52_19630.
Step 5: D-Glyceraldehyde 3-phosphate + Glycerone phosphate <=> D-Fructose 1,6-bisphosphate. D-Fructose 1,6-bisphosphate <=> Glycerone phosphate + D-Glyceraldehyde 3-phosphate (R01068, EC 4.1.2.13). Catalysed by fructose-bisphosphate aldolase, class II: HNO52_01620; fructose-bisphosphate aldolase, class I: HNO52_01635.
Step 6: D-Fructose 1,6-bisphosphate <=> D-Fructose 6-phosphate. Reaction R00762. No gene is listed for this step.
Step 7: D-Fructose 6-phosphate + D-Glyceraldehyde 3-phosphate <=> D-Erythrose 4-phosphate + D-Xylulose 5-phosphate. Reaction R01067 (tkt), as in step 1 of module M00007.
Step 8: D-Erythrose 4-phosphate + Glycerone phosphate <=> Sedoheptulose 1,7-bisphosphate. Sedoheptulose 1,7-bisphosphate <=> Glycerone phosphate + D-Erythrose 4-phosphate (R01829, EC 4.1.2.13). Catalysed by fructose-bisphosphate aldolase, class II: HNO52_01620; fructose-bisphosphate aldolase, class I: HNO52_01635.
Step 9: From the product of step 7: D-Erythrose 4-phosphate + D-Fructose 6-phosphate <=> Sedoheptulose 7-phosphate + D-Glyceraldehyde 3-phosphate. Reaction R08575 (tal), as in step 2 of module M00007.
Step 10: From the product of step 8: Sedoheptulose 1,7-bisphosphate <=> Sedoheptulose 7-phosphate. Reaction R01845. No gene is listed for this step.
Step 11: Sedoheptulose 7-phosphate + D-Glyceraldehyde 3-phosphate <=> D-Ribose 5-phosphate + D-Xylulose 5-phosphate. Reaction R01641 (tkt), as in step 3 of module M00007.
Step 12: D-Ribose 5-phosphate <=> D-Ribulose 5-phosphate. Reaction R01056 (rpiA), as in step 5 of module M00007.
Step 13: From the product of step 11: D-Xylulose 5-phosphate <=> D-Ribulose 5-phosphate. Reaction R01529 (rpe), as in step 4 of module M00007.
Step 14: D-Ribulose 5-phosphate <=> D-Ribulose 1,5-bisphosphate. ATP + D-Ribulose 5-phosphate <=> ADP + D-Ribulose 1,5-bisphosphate (R01523, EC 2.7.1.19). Catalysed by phosphoribulokinase: HNO52_04680.

Pentose phosphate pathway (Pentose phosphate cycle) (module M00004, partly present)
Step 1: beta-D-Glucose 6-phosphate <=> D-Glucono-1,5-lactone 6-phosphate. Reaction R02736 (zwf), as in step 1 of module M00008. Alternatively: beta-D-Glucose 6-phosphate + NAD+ <=> D-Glucono-1,5-lactone 6-phosphate + NADH + H+ (R10907, EC 1.1.1.363). Catalysed by glucose-6-phosphate 1-dehydrogenase: zwf.
Step 2: D-Glucono-1,5-lactone 6-phosphate <=> 6-Phospho-D-gluconate. Reaction R02035 (pgl), as in step 2 of module M00008.
Step 3: 6-Phospho-D-gluconate <=> D-Ribulose 5-phosphate. Reaction R01528 or R10221. No gene is listed for this step.
Step 4: D-Ribulose 5-phosphate <=> D-Xylulose 5-phosphate. Reaction R01529 (rpe), as in step 4 of module M00007.
Step 5: From the product of step 3: D-Ribulose 5-phosphate <=> D-Ribose 5-phosphate. Reaction R01056 (rpiA), as in step 5 of module M00007.
Step 6: D-Ribose 5-phosphate + D-Xylulose 5-phosphate <=> Sedoheptulose 7-phosphate + D-Glyceraldehyde 3-phosphate. Reaction R01641 (tkt), as in step 3 of module M00007.
Step 7: Sedoheptulose 7-phosphate + D-Glyceraldehyde 3-phosphate <=> D-Erythrose 4-phosphate + D-Fructose 6-phosphate. Reaction R08575 (tal), as in step 2 of module M00007.
Step 8: D-Erythrose 4-phosphate + D-Xylulose 5-phosphate <=> D-Fructose 6-phosphate + D-Glyceraldehyde 3-phosphate. Reaction R01067 (tkt), as in step 1 of module M00007.
Step 9: D-Fructose 6-phosphate <=> alpha-D-Glucose 6-phosphate. alpha-D-Glucose 6-phosphate <=> D-Fructose 6-phosphate (R13199, EC 5.3.1.9). Catalysed by glucose-6-phosphate isomerase: pgi (HNO52_14790), pgi (HNO52_19785).
Step 10: alpha-D-Glucose 6-phosphate <=> beta-D-Glucose 6-phosphate (R02739, EC 5.1.3.15, 5.3.1.9). Catalysed by glucose-6-phosphate 1-epimerase: HNO52_15465; glucose-6-phosphate isomerase: pgi.

Reductive citrate cycle (Arnon-Buchanan cycle) (module M00173, partly present)
Step 1: Acetyl-CoA <=> Pyruvate. Reaction R01196 or R10866. No gene is listed for this step.
Step 2: Pyruvate <=> Phosphoenolpyruvate. ATP + Pyruvate + H2O <=> AMP + Phosphoenolpyruvate + Orthophosphate (R00199, EC 2.7.9.2). Catalysed by pyruvate, water dikinase: ppsA (HNO52_09415).
Step 3: Phosphoenolpyruvate <=> Oxaloacetate. Orthophosphate + Oxaloacetate <=> H2O + Phosphoenolpyruvate + CO2 (R00345, EC 4.1.1.31). Catalysed by phosphoenolpyruvate carboxylase: ppc (HNO52_08130).
Step 4: Oxaloacetate <=> (S)-Malate. Reaction R00342 (HNO52_15010), as in step 8 of module M00982.
Step 5: (S)-Malate <=> Fumarate. Reaction R01082 (HNO52_10600, HNO52_09150), as in step 7 of module M00982.
Step 6: Fumarate <=> Succinate. Reaction R02164 (HNO52_06695, HNO52_00845, HNO52_06700, sdhC, sdhD), as in step 6 of module M00982.
Step 7: Succinate <=> Succinyl-CoA. ATP + Succinate + CoA <=> ADP + Orthophosphate + Succinyl-CoA (R00405, EC 6.2.1.5). Catalysed by succinyl-CoA synthetase alpha subunit: sucD (HNO52_06725); succinyl-CoA synthetase beta subunit: sucC (HNO52_06720).
Step 8: Succinyl-CoA <=> 2-Oxoglutarate. Reaction R01197. No gene is listed for this step.
Step 9: 2-Oxoglutarate <=> Isocitrate. Isocitrate + NADP+ <=> 2-Oxoglutarate + CO2 + NADPH + H+ (R00267, EC 1.1.1.42). Catalysed by isocitrate dehydrogenase: icd (HNO52_06960).
Step 10: Isocitrate <=> cis-Aconitate. Isocitrate <=> cis-Aconitate + H2O (R01900, EC 4.2.1.3). Catalysed by aconitate hydratase 2 / 2-methylisocitrate dehydratase: acnB; aconitate hydratase A / 2-methylisocitrate dehydratase: acnA.
Step 11: cis-Aconitate <=> Citrate. Citrate <=> cis-Aconitate + H2O (R01325, EC 4.2.1.3). Catalysed by aconitate hydratase 2 / 2-methylisocitrate dehydratase: acnB; aconitate hydratase A / 2-methylisocitrate dehydratase: acnA.
Step 12: Citrate <=> (3S)-Citryl-CoA. Reaction R01322. No gene is listed for this step.
Step 13: (3S)-Citryl-CoA <=> Oxaloacetate + Acetyl-CoA. Reaction R00354. No gene is listed for this step.

Lysine degradation, bacteria, L-lysine => D-lysine => succinate (module M00960, partly present)
Step 1: L-Lysine <=> D-Lysine (R00460, EC 5.1.1.10). Catalysed by amino-acid racemase: HNO52_03590.
Step 2: D-Lysine <=> 6-Amino-2-oxohexanoate (R13034). Catalysed by D-lysine oxidase: HNO52_03170, HNO52_09780.
Step 3: 6-Amino-2-oxohexanoate => Delta1-Piperideine-2-carboxylate. 6-Amino-2-oxohexanoate <=> Delta1-Piperideine-2-carboxylate + H2O (R04175). Non-enzymatic.
Step 4: Delta1-Piperideine-2-carboxylate <=> L-Pipecolate. Reaction R02203. No gene is listed for this step.
Step 5: L-Pipecolate <=> (S)-2,3,4,5-Tetrahydropyridine-2-carboxylate. (S)-2,3,4,5-Tetrahydropyridine-2-carboxylate <=> L-Pipecolate (R08414). Catalysed by L-pipecolate oxidase: HNO52_09355.
Step 6: (S)-2,3,4,5-Tetrahydropyridine-2-carboxylate => L-2-Aminoadipate 6-semialdehyde. Reaction R02317. No gene is listed for this step.
Step 7: L-2-Aminoadipate 6-semialdehyde <=> L-2-Aminoadipate (R13037). Catalysed by L-aminoadipate-semialdehyde dehydrogenase: HNO52_09360.
Step 8: L-2-Aminoadipate <=> 2-Oxoadipate. L-2-Aminoadipate + 2-Oxoglutarate <=> 2-Oxoadipate + L-Glutamate (R01939, EC 2.6.1.39). Catalysed by 2-aminoadipate transaminase: HNO52_09320.
Step 9: 2-Oxoadipate <=> (R)-2-Hydroxyglutarate. 2-Oxoadipate + Oxygen <=> (R)-2-Hydroxyglutarate + CO2 (R13011, EC 1.13.11.93). Catalysed by 2-oxoadipate dioxygenase/decarboxylase: HNO52_09325.
Step 10: (R)-2-Hydroxyglutarate <=> 2-Oxoglutarate (R13036, EC 1.1.-.-). Catalysed by (R)-2-hydroxyglutarate dehydrogenase: HNO52_14345.
Step 11: 2-Oxoglutarate <=> Succinate. Glutarate + 2-Oxoglutarate + Oxygen <=> (S)-2-Hydroxyglutarate + Succinate + CO2 (R12216, EC 1.14.11.64). Catalysed by glutarate dioxygenase: csiD (HNO52_16505).

Formaldehyde assimilation, serine pathway (module M00346, partly present)
Step 1: Glycine <=> L-Serine. 5,10-Methylenetetrahydrofolate + Glycine + H2O <=> Tetrahydrofolate + L-Serine (R00945, EC 2.1.2.1). Catalysed by glycine hydroxymethyltransferase: HNO52_01120, HNO52_15325.
Step 2: L-Serine <=> Hydroxypyruvate. L-Serine + Glyoxylate <=> Hydroxypyruvate + Glycine (R00588, EC 2.6.1.45). Catalysed by alanine-glyoxylate transaminase / serine-glyoxylate transaminase / serine-pyruvate transaminase: HNO52_16165.
Step 3: Hydroxypyruvate <=> D-Glycerate. D-Glycerate + NAD+ <=> Hydroxypyruvate + NADH + H+ (R01388, EC 1.1.1.29, 1.1.1.81). Catalysed by glycerate dehydrogenase: HNO52_10555; glyoxylate/hydroxypyruvate reductase: HNO52_15815.
Step 4: D-Glycerate <=> 2-Phospho-D-glycerate. D-Glycerate + ATP <=> 2-Phospho-D-glycerate + ADP (R08572, EC 2.7.1.165). Catalysed by glycerate 2-kinase: HNO52_00520; glycerate 2-kinase: HNO52_16055.
Step 5: 2-Phospho-D-glycerate <=> Phosphoenolpyruvate. 2-Phospho-D-glycerate <=> Phosphoenolpyruvate + H2O (R00658, EC 4.2.1.11). Catalysed by enolase 1/2/3: eno (HNO52_00500), eno (HNO52_02860).
Step 6: Phosphoenolpyruvate <=> Oxaloacetate. Reaction R00345 (ppc), as in step 3 of module M00173.
Step 7: Oxaloacetate <=> (S)-Malate. Reaction R00342 (HNO52_15010), as in step 8 of module M00982.
Step 8: (S)-Malate <=> L-Malyl-CoA. Reaction R01256. No gene is listed for this step.
Step 9: L-Malyl-CoA <=> Glyoxylate. Reaction R00473. No gene is listed for this step.
Step 10: Glyoxylate <=> Glycine. Reaction R00588 (HNO52_16165), as in step 2 of module M00346.

Phenylacetate degradation, phenylaxetate => acetyl-CoA/succinyl-CoA (module M00878, partly present)
Step 1: Phenylacetic acid <=> Phenylacetyl-CoA. Reaction R02539. No gene is listed for this step.
Step 2: Phenylacetyl-CoA <=> 2-(1,2-Epoxy-1,2-dihydrophenyl)acetyl-CoA. Reaction R09838. No gene is listed for this step.
Step 3: 2-(1,2-Epoxy-1,2-dihydrophenyl)acetyl-CoA <=> 2-Oxepin-2(3H)-ylideneacetyl-CoA (R09837, EC 5.3.3.18). Catalysed by 2-(1,2-epoxy-1,2-dihydrophenyl)acetyl-CoA isomerase: HNO52_03705.
Step 4: 2-Oxepin-2(3H)-ylideneacetyl-CoA <=> 3-Oxo-5,6-dehydrosuberyl-CoA semialdehyde. Reaction R09836. No gene is listed for this step.
Step 5: 3-Oxo-5,6-dehydrosuberyl-CoA semialdehyde <=> 3-Oxo-5,6-dehydrosuberyl-CoA. Reaction R09820. No gene is listed for this step.
Step 6: 3-Oxo-5,6-dehydrosuberyl-CoA <=> 5-Carboxy-2-pentenoyl-CoA. 3-Oxo-5,6-dehydrosuberyl-CoA + CoA <=> 5-Carboxy-2-pentenoyl-CoA + Acetyl-CoA (R09839, EC 2.3.1.223). Catalysed by 3-oxo-5,6-didehydrosuberyl-CoA/3-oxoadipyl-CoA thiolase: pcaF (HNO52_03750); 2-(1,2-epoxy-1,2-dihydrophenyl)acetyl-CoA isomerase: HNO52_03705.
Step 7: 5-Carboxy-2-pentenoyl-CoA <=> (3S)-3-Hydroxyadipyl-CoA. 5-Carboxy-2-pentenoyl-CoA + H2O <=> (3S)-3-Hydroxyadipyl-CoA (R06942, EC 4.2.1.17). Catalysed by enoyl-CoA hydratase: HNO52_03755; 3-hydroxyacyl-CoA dehydrogenase / enoyl-CoA hydratase / 3-hydroxybutyryl-CoA epimerase / enoyl-CoA isomerase: fadB (HNO52_14150).
Step 8: (3S)-3-Hydroxyadipyl-CoA <=> 3-Oxoadipyl-CoA. (3S)-3-Hydroxyadipyl-CoA + NAD+ <=> 3-Oxoadipyl-CoA + NADH + H+ (R06941, EC 1.1.1.157, 1.1.1.35). Catalysed by 3-hydroxybutyryl-CoA dehydrogenase: HNO52_03730, HNO52_06295, HNO52_10015; 3-hydroxyacyl-CoA dehydrogenase / enoyl-CoA hydratase / 3-hydroxybutyryl-CoA epimerase / enoyl-CoA isomerase: fadB.
Step 9: 3-Oxoadipyl-CoA <=> Succinyl-CoA. Succinyl-CoA + Acetyl-CoA <=> CoA + 3-Oxoadipyl-CoA (R00829, EC 2.3.1.16, 2.3.1.174). Catalysed by acetyl-CoA acyltransferase: HNO52_07410, fadA (HNO52_14145); 3-oxo-5,6-didehydrosuberyl-CoA/3-oxoadipyl-CoA thiolase: pcaF; 3-oxoadipyl-CoA thiolase: pcaF (HNO52_18985).

Assimilatory sulfate reduction, sulfate => H2S (module M00176, partly present)
Step 1: Sulfate <=> Adenylyl sulfate. ATP + Sulfate <=> Diphosphate + Adenylyl sulfate (R00529, EC 2.7.7.4). Catalysed by bifunctional enzyme CysN/CysC: cysN (HNO52_02120); sulfate adenylyltransferase subunit 1: cysN (HNO52_14845); sulfate adenylyltransferase subunit 2: cysD (HNO52_02115), cysD (HNO52_14850).
Step 2: Adenylyl sulfate <=> 3'-Phosphoadenylyl sulfate. ATP + Adenylyl sulfate <=> ADP + 3'-Phosphoadenylyl sulfate (R00509, EC 2.7.1.25). Catalysed by bifunctional enzyme CysN/CysC: cysN.
Step 3: 3'-Phosphoadenylyl sulfate <=> Sulfite. Thioredoxin + 3'-Phosphoadenylyl sulfate <=> Thioredoxin disulfide + Sulfite + Adenosine 3',5'-bisphosphate (R02021, EC 1.8.4.8). Catalysed by phosphoadenosine phosphosulfate reductase: HNO52_14305.
Step 4: Sulfite <=> Hydrogen sulfide. Hydrogen sulfide + 3 NADP+ + 3 H2O <=> Sulfite + 3 NADPH + 3 H+ (R00858, EC 1.8.1.2). Catalysed by sulfite reductase (NADPH) hemoprotein beta-component: HNO52_10310.
